2-Acyl-sn-glycero-3-phosphoglycerol (N-C16:0) metabolism (SMP0679578)

Organism: Dysgonomonas gadei ATCC BAA-286
Category: Metabolite Pathway / Metabolic
Propagated by homology from SMP0653536

Description:
The metabolism of 1-Acyl-sn-glycero-3-phosphoethanolamine compounds represents a tightly coordinated sequence of biosynthetic and degradative processes that connect lipid metabolism with central carbon pathways such as glycolysis. The pathway typically begins with the formation of glycerol 3-phosphate, generated through the NADPH-dependent reduction of dihydroxyacetone phosphate (DHAP) by glycerol-3-phosphate dehydrogenase, linking the lipid pathway to glycolytic intermediates. This glycerol 3-phosphate then serves as a foundational scaffold for phospholipid biosynthesis. In the first acylation step, glycerol-3-phosphate acyltransferase transfers an acyl group from a corresponding acyl-CoA (such as lauroyl-, myristoyl-, or palmitoyl-CoA) to the sn-1 position, producing a lysophosphatidic acid (LysoPA) species. A second acyl chain, typically unsaturated, is added at the sn-2 position by 1-acylglycerol-3-phosphate O-acyltransferase, forming a fully acylated phosphatidic acid (PA). This PA is then activated by CDP-diglyceride synthetase using cytidine triphosphate (CTP) to yield CDP-diacylglycerol (CDP-DG), a key intermediate in the biosynthesis of phospholipids. Through the action of phosphatidylserine synthase, L-serine is incorporated to form phosphatidylserine (PS), which is subsequently decarboxylated by phosphatidylserine decarboxylase to produce phosphatidylethanolamine (PE). This PE can then undergo N-acylation of its ethanolamine headgroup, catalyzed by phospholipase A1, which transfers an additional acyl group (often saturated) from an acyl-CoA to form 1-Acyl-sn-glycero-3-phosphoethanolamine (N-acyl-PE). At this point, the N-acyl-PE molecule may function as a membrane-associated signaling or structural lipid. However, it can also be routed back into central metabolism. Glycerophosphoryl diester phosphodiesterase hydrolyzes the compound to yield 1-acyl-sn-glycerol 3-phosphate, ethanolamine, and a proton. The liberated ethanolamine is further catabolized by ethanolamine ammonia-lyase, which converts it into acetaldehyde and ammonia. Acetaldehyde is then oxidized by acetaldehyde dehydrogenase in the presence of NAD⁺ and Coenzyme A to form acetyl-CoA, a core metabolic intermediate that feeds directly into the TCA cycle or glycolysis via the acetyl-CoA.